A KEGG organism pathway
Organism: Shewanella sp. W3-18-1 (Prokaryotes > Bacteria > other Gammaproteobacteria > Shewanella) (part 1 of 3)
Genes are placed on KEGG's reference pathway by orthology. The organism may not use every step.

[Reaction sequence 1]
1. L-Glutamate <=> L-Glutamyl-tRNA(Glu). tRNA(Glu) + L-Glutamate + ATP <=> L-Glutamyl-tRNA(Glu) + Diphosphate + AMP (R05578, EC 6.1.1.17). Catalysed by glutamyl-tRNA synthetase: Sputw3181_1509.
2. L-Glutamyl-tRNA(Glu) <=> (S)-4-Amino-5-oxopentanoate. L-Glutamyl-tRNA(Glu) + NADPH + H+ <=> (S)-4-Amino-5-oxopentanoate + tRNA(Glu) + NADP+ (R04109, EC 1.2.1.70). Catalysed by glutamyl-tRNA reductase: Sputw3181_3375.
3. (S)-4-Amino-5-oxopentanoate <=> 5-Aminolevulinate. 5-Aminolevulinate <=> (S)-4-Amino-5-oxopentanoate (R02272, EC 5.4.3.8). Catalysed by glutamate-1-semialdehyde 2,1-aminomutase: Sputw3181_3045.
4. 5-Aminolevulinate <=> Porphobilinogen. 2 5-Aminolevulinate <=> Porphobilinogen + 2 H2O (R00036, EC 4.2.1.24). Catalysed by porphobilinogen synthase: Sputw3181_2270, Sputw3181_3673.
5. Porphobilinogen <=> Hydroxymethylbilane. 4 Porphobilinogen + H2O <=> Hydroxymethylbilane + 4 Ammonia (R00084, EC 2.5.1.61). Catalysed by hydroxymethylbilane synthase: Sputw3181_3726.
6. Hydroxymethylbilane <=> Uroporphyrinogen III. Hydroxymethylbilane <=> Uroporphyrinogen III + H2O (R03165, EC 4.2.1.75). Catalysed by uroporphyrinogen-III synthase: Sputw3181_3727.
7. Uroporphyrinogen III <=> Coproporphyrinogen III. Uroporphyrinogen III <=> Coproporphyrinogen III + 4 CO2 (R03197, EC 4.1.1.37). Catalysed by uroporphyrinogen decarboxylase: Sputw3181_0537.
8. Coproporphyrinogen III <=> Protoporphyrinogen IX. Coproporphyrinogen III + Oxygen <=> Protoporphyrinogen IX + 2 CO2 + 2 H2O (R03220, EC 1.3.3.3). Catalysed by coproporphyrinogen III oxidase: Sputw3181_0030. Alternatively: Coproporphyrinogen III + 2 S-Adenosyl-L-methionine <=> Protoporphyrinogen IX + 2 CO2 + 2 L-Methionine + 2 5'-Deoxyadenosine (R06895, EC 1.3.98.3). Catalysed by oxygen-independent coproporphyrinogen III oxidase: Sputw3181_0039.
9. Protoporphyrinogen IX <=> Protoporphyrin. Protoporphyrinogen IX + 3 Quinone <=> Protoporphyrin + 3 Hydroquinone (R09489, EC 1.3.5.3). Catalysed by menaquinone-dependent protoporphyrinogen oxidase: Sputw3181_0017, Sputw3181_0019, Sputw3181_0907.
10. Protoporphyrin <=> Heme. Protoporphyrin + Fe2+ <=> Heme + 2 H+ (R00310, EC 4.98.1.1). Catalysed by protoporphyrin/coproporphyrin ferrochelatase: Sputw3181_1328, Sputw3181_1712.

[Reaction sequence 2]
1. Pyruvate <=> (S)-2-Acetolactate. (S)-2-Acetolactate + CO2 <=> 2 Pyruvate (R00226, EC 2.2.1.6). Catalysed by acetolactate synthase I/II/III large subunit: Sputw3181_1873, Sputw3181_3754; acetolactate synthase I/III small subunit: Sputw3181_1872; acetolactate synthase II small subunit: Sputw3181_3753.
2. (S)-2-Acetolactate <=> 3-Hydroxy-3-methyl-2-oxobutanoic acid (R05071, EC 1.1.1.86). Catalysed by ketol-acid reductoisomerase: Sputw3181_3755.
3. 3-Hydroxy-3-methyl-2-oxobutanoic acid <=> (R)-2,3-Dihydroxy-3-methylbutanoate. (R)-2,3-Dihydroxy-3-methylbutanoate + NADP+ <=> 3-Hydroxy-3-methyl-2-oxobutanoic acid + NADPH + H+ (R04440, EC 1.1.1.86). Catalysed by ketol-acid reductoisomerase: Sputw3181_3755.
- Alternative to steps 2-3: (S)-2-Acetolactate => (R)-2,3-Dihydroxy-3-methylbutanoate. (R)-2,3-Dihydroxy-3-methylbutanoate + NADP+ <=> (S)-2-Acetolactate + NADPH + H+ (R04439, EC 1.1.1.86). Catalysed by ketol-acid reductoisomerase: Sputw3181_3755.
4. (R)-2,3-Dihydroxy-3-methylbutanoate <=> 3-Methyl-2-oxobutanoic acid. (R)-2,3-Dihydroxy-3-methylbutanoate <=> 3-Methyl-2-oxobutanoic acid + H2O (R04441, EC 4.2.1.9). Catalysed by dihydroxy-acid dehydratase: Sputw3181_3752.
5. 3-Methyl-2-oxobutanoic acid <=> L-Valine. L-Valine + 2-Oxoglutarate <=> 3-Methyl-2-oxobutanoic acid + L-Glutamate (R01214, EC 2.6.1.42). Catalysed by branched-chain amino acid aminotransferase: Sputw3181_3790.
6. New starting compound: 2-Oxobutanoate <=> (S)-2-Aceto-2-hydroxybutanoate. Pyruvate + 2-Oxobutanoate <=> (S)-2-Aceto-2-hydroxybutanoate + CO2 (R08648, EC 2.2.1.6). Catalysed by acetolactate synthase I/II/III large subunit: Sputw3181_1873, Sputw3181_3754; acetolactate synthase I/III small subunit: Sputw3181_1872; acetolactate synthase II small subunit: Sputw3181_3753.
7. (S)-2-Aceto-2-hydroxybutanoate <=> (R)-3-Hydroxy-3-methyl-2-oxopentanoate (R05069, EC 1.1.1.86). Catalysed by ketol-acid reductoisomerase: Sputw3181_3755.
8. (R)-3-Hydroxy-3-methyl-2-oxopentanoate <=> (R)-2,3-Dihydroxy-3-methylpentanoate. (R)-2,3-Dihydroxy-3-methylpentanoate + NADP+ <=> (R)-3-Hydroxy-3-methyl-2-oxopentanoate + NADPH + H+ (R05068, EC 1.1.1.86). Catalysed by ketol-acid reductoisomerase: Sputw3181_3755.
9. (R)-2,3-Dihydroxy-3-methylpentanoate <=> (S)-3-Methyl-2-oxopentanoic acid. (R)-2,3-Dihydroxy-3-methylpentanoate <=> (S)-3-Methyl-2-oxopentanoic acid + H2O (R05070, EC 4.2.1.9). Catalysed by dihydroxy-acid dehydratase: Sputw3181_3752.
10. (S)-3-Methyl-2-oxopentanoic acid <=> L-Isoleucine. L-Isoleucine + 2-Oxoglutarate <=> (S)-3-Methyl-2-oxopentanoic acid + L-Glutamate (R02199, EC 2.6.1.42). Catalysed by branched-chain amino acid aminotransferase: Sputw3181_3790.

[Reaction sequence 3]
1. 5-Phospho-alpha-D-ribose 1-diphosphate <=> 1-(5-Phospho-D-ribosyl)-ATP. 1-(5-Phospho-D-ribosyl)-ATP + Diphosphate <=> ATP + 5-Phospho-alpha-D-ribose 1-diphosphate (R01071, EC 2.4.2.17). Catalysed by ATP phosphoribosyltransferase: Sputw3181_1831.
2. 1-(5-Phospho-D-ribosyl)-ATP <=> Phosphoribosyl-AMP. 1-(5-Phospho-D-ribosyl)-ATP + H2O <=> Phosphoribosyl-AMP + Diphosphate (R04035, EC 3.6.1.31). Catalysed by phosphoribosyl-AMP cyclohydrolase / phosphoribosyl-ATP pyrophosphohydrolase: Sputw3181_1824.
3. Phosphoribosyl-AMP <=> 5-(5-Phospho-D-ribosylaminoformimino)-1-(5-phosphoribosyl)-imidazole-4-carboxamide. Phosphoribosyl-AMP + H2O <=> 5-(5-Phospho-D-ribosylaminoformimino)-1-(5-phosphoribosyl)-imidazole-4-carboxamide (R04037, EC 3.5.4.19). Catalysed by phosphoribosyl-AMP cyclohydrolase / phosphoribosyl-ATP pyrophosphohydrolase: Sputw3181_1824.
4. 5-(5-Phospho-D-ribosylaminoformimino)-1-(5-phosphoribosyl)-imidazole-4-carboxamide <=> N-(5'-Phospho-D-1'-ribulosylformimino)-5-amino-1-(5''-phospho-D-ribosyl)-4-imidazolecarboxamide (R04640, EC 5.3.1.16). Catalysed by phosphoribosylformimino-5-aminoimidazole carboxamide ribotide isomerase: Sputw3181_1826.
5. N-(5'-Phospho-D-1'-ribulosylformimino)-5-amino-1-(5''-phospho-D-ribosyl)-4-imidazolecarboxamide <=> D-erythro-1-(Imidazol-4-yl)glycerol 3-phosphate. N-(5'-Phospho-D-1'-ribulosylformimino)-5-amino-1-(5''-phospho-D-ribosyl)-4-imidazolecarboxamide + L-Glutamine <=> D-erythro-1-(Imidazol-4-yl)glycerol 3-phosphate + 1-(5'-Phosphoribosyl)-5-amino-4-imidazolecarboxamide + L-Glutamate (R04558, EC 4.3.2.10). Catalysed by imidazole glycerol-phosphate synthase subunit HisF: Sputw3181_1825; imidazole glycerol-phosphate synthase subunit HisH: Sputw3181_1827.
6. D-erythro-1-(Imidazol-4-yl)glycerol 3-phosphate <=> 3-(Imidazol-4-yl)-2-oxopropyl phosphate. D-erythro-1-(Imidazol-4-yl)glycerol 3-phosphate <=> 3-(Imidazol-4-yl)-2-oxopropyl phosphate + H2O (R03457, EC 4.2.1.19). Catalysed by imidazoleglycerol-phosphate dehydratase / histidinol-phosphatase: Sputw3181_1828.
7. 3-(Imidazol-4-yl)-2-oxopropyl phosphate <=> L-Histidinol phosphate. L-Histidinol phosphate + 2-Oxoglutarate <=> 3-(Imidazol-4-yl)-2-oxopropyl phosphate + L-Glutamate (R03243, EC 2.6.1.9). Catalysed by histidinol-phosphate aminotransferase: Sputw3181_1829.
8. L-Histidinol phosphate <=> L-Histidinol. L-Histidinol phosphate + H2O <=> L-Histidinol + Orthophosphate (R03013, EC 3.1.3.15). Catalysed by imidazoleglycerol-phosphate dehydratase / histidinol-phosphatase: Sputw3181_1828.
9. L-Histidinol <=> L-Histidinal. L-Histidinol + NAD+ <=> L-Histidinal + NADH + H+ (R03012, EC 1.1.1.23). Catalysed by histidinol dehydrogenase: Sputw3181_1830.
10. L-Histidinal <=> L-Histidine. L-Histidinal + H2O + NAD+ <=> L-Histidine + NADH + H+ (R01163, EC 1.1.1.23). Catalysed by histidinol dehydrogenase: Sputw3181_1830.

[Reaction sequence 4]
1. GTP <=> 2,5-Diamino-6-(5-phospho-D-ribosylamino)pyrimidin-4(3H)-one. GTP + 4 H2O <=> Formate + 2,5-Diamino-6-(5-phospho-D-ribosylamino)pyrimidin-4(3H)-one + 2 Orthophosphate (R00425, EC 3.5.4.25). Catalysed by GTP cyclohydrolase II: Sputw3181_2556; 3,4-dihydroxy 2-butanone 4-phosphate synthase / GTP cyclohydrolase II: Sputw3181_1236.
2. 2,5-Diamino-6-(5-phospho-D-ribosylamino)pyrimidin-4(3H)-one <=> 5-Amino-6-(5'-phosphoribosylamino)uracil. 2,5-Diamino-6-(5-phospho-D-ribosylamino)pyrimidin-4(3H)-one + H2O <=> 5-Amino-6-(5'-phosphoribosylamino)uracil + Ammonia (R03459, EC 3.5.4.26). Catalysed by diaminohydroxyphosphoribosylaminopyrimidine deaminase / 5-amino-6-(5-phosphoribosylamino)uracil reductase: Sputw3181_1234.
3. 5-Amino-6-(5'-phosphoribosylamino)uracil <=> 5-Amino-6-(5'-phospho-D-ribitylamino)uracil. 5-Amino-6-(5'-phospho-D-ribitylamino)uracil + NADP+ <=> 5-Amino-6-(5'-phosphoribosylamino)uracil + NADPH + H+ (R03458, EC 1.1.1.193). Catalysed by diaminohydroxyphosphoribosylaminopyrimidine deaminase / 5-amino-6-(5-phosphoribosylamino)uracil reductase: Sputw3181_1234.
4. 5-Amino-6-(5'-phospho-D-ribitylamino)uracil <=> 5-Amino-6-(1-D-ribitylamino)uracil. 5-Amino-6-(5'-phospho-D-ribitylamino)uracil + H2O <=> 5-Amino-6-(1-D-ribitylamino)uracil + Orthophosphate (R07280, EC 3.1.3.104). Catalysed by FMN hydrolase / 5-amino-6-(5-phospho-D-ribitylamino)uracil phosphatase: Sputw3181_3718.
5. New starting compound: D-Ribulose 5-phosphate <=> L-3,4-Dihydroxybutan-2-one 4-phosphate. D-Ribulose 5-phosphate <=> L-3,4-Dihydroxybutan-2-one 4-phosphate + Formate (R07281, EC 4.1.99.12). Catalysed by 3,4-dihydroxy 2-butanone 4-phosphate synthase: Sputw3181_3938; 3,4-dihydroxy 2-butanone 4-phosphate synthase / GTP cyclohydrolase II: Sputw3181_1236.
6. 5-Amino-6-(1-D-ribitylamino)uracil + L-3,4-Dihydroxybutan-2-one 4-phosphate <=> 6,7-Dimethyl-8-(D-ribityl)lumazine. 5-Amino-6-(1-D-ribitylamino)uracil + L-3,4-Dihydroxybutan-2-one 4-phosphate <=> 6,7-Dimethyl-8-(D-ribityl)lumazine + 2 H2O + Orthophosphate (R04457, EC 2.5.1.78). Catalysed by 6,7-dimethyl-8-ribityllumazine synthase: Sputw3181_1237.
7. 6,7-Dimethyl-8-(D-ribityl)lumazine <=> Riboflavin. 2 6,7-Dimethyl-8-(D-ribityl)lumazine <=> Riboflavin + 5-Amino-6-(1-D-ribitylamino)uracil (R00066, EC 2.5.1.9). Catalysed by riboflavin synthase: Sputw3181_1235, Sputw3181_1992.
8. Riboflavin <=> FMN. ATP + Riboflavin <=> ADP + FMN (R00549, EC 2.7.1.26). Catalysed by riboflavin kinase / FMN adenylyltransferase: Sputw3181_3107.
9. FMN <=> FAD. ATP + FMN <=> Diphosphate + FAD (R00161, EC 2.7.7.2). Catalysed by riboflavin kinase / FMN adenylyltransferase: Sputw3181_3107.

[Reaction sequence 5]
1. Chorismate <=> Isochorismate (R01717, EC 5.4.4.2). Catalysed by menaquinone-specific isochorismate synthase: Sputw3181_0080.
2. Isochorismate <=> 2-Succinyl-5-enolpyruvyl-6-hydroxy-3-cyclohexene-1-carboxylate. Isochorismate + 2-Oxoglutarate <=> 2-Succinyl-5-enolpyruvyl-6-hydroxy-3-cyclohexene-1-carboxylate + CO2 (R08165, EC 2.2.1.9). Catalysed by 2-succinyl-5-enolpyruvyl-6-hydroxy-3-cyclohexene-1-carboxylate synthase: Sputw3181_3898.
3. 2-Succinyl-5-enolpyruvyl-6-hydroxy-3-cyclohexene-1-carboxylate <=> (1R,6R)-6-Hydroxy-2-succinylcyclohexa-2,4-diene-1-carboxylate. 2-Succinyl-5-enolpyruvyl-6-hydroxy-3-cyclohexene-1-carboxylate <=> (1R,6R)-6-Hydroxy-2-succinylcyclohexa-2,4-diene-1-carboxylate + Pyruvate (R08166, EC 4.2.99.20). Catalysed by 2-succinyl-6-hydroxy-2,4-cyclohexadiene-1-carboxylate synthase: Sputw3181_3899.
4. (1R,6R)-6-Hydroxy-2-succinylcyclohexa-2,4-diene-1-carboxylate <=> 2-Succinylbenzoate. 2-Succinylbenzoate + H2O <=> (1R,6R)-6-Hydroxy-2-succinylcyclohexa-2,4-diene-1-carboxylate (R04031, EC 4.2.1.113). Catalysed by o-succinylbenzoate synthase: Sputw3181_3900.
5. 2-Succinylbenzoate <=> 2-Succinylbenzoyl-CoA. ATP + 2-Succinylbenzoate + CoA <=> AMP + Diphosphate + 2-Succinylbenzoyl-CoA (R04030, EC 6.2.1.26). Catalysed by o-succinylbenzoate---CoA ligase: Sputw3181_3901.
6. 2-Succinylbenzoyl-CoA <=> 1,4-Dihydroxy-2-naphthoyl-CoA. 2-Succinylbenzoyl-CoA <=> 1,4-Dihydroxy-2-naphthoyl-CoA + H2O (R07263, EC 4.1.3.36). Catalysed by naphthoate synthase: Sputw3181_4046.
7. 1,4-Dihydroxy-2-naphthoyl-CoA <=> 1,4-Dihydroxy-2-naphthoate. 1,4-Dihydroxy-2-naphthoyl-CoA + H2O <=> 1,4-Dihydroxy-2-naphthoate + CoA (R07262, EC 3.1.2.28). Catalysed by 1,4-dihydroxy-2-naphthoyl-CoA hydrolase: Sputw3181_0941.
8. 1,4-Dihydroxy-2-naphthoate + all-trans-Polyprenyl diphosphate <=> Demethylmenaquinol. all-trans-Polyprenyl diphosphate + 1,4-Dihydroxy-2-naphthoate <=> Demethylmenaquinol + Diphosphate + CO2 (R10757, EC 2.5.1.74). Catalysed by 1,4-dihydroxy-2-naphthoate polyprenyltransferase: Sputw3181_2299.
9. Demethylmenaquinol <=> Menaquinol. Demethylmenaquinol + S-Adenosyl-L-methionine <=> Menaquinol + S-Adenosyl-L-homocysteine (R09736, EC 2.1.1.163). Catalysed by demethylmenaquinone methyltransferase / 2-methoxy-6-polyprenyl-1,4-benzoquinol methylase: Sputw3181_3664.

[Reaction sequence 6]
1. Chorismate <=> 4-Hydroxybenzoate. 4-Hydroxybenzoate + Pyruvate <=> Chorismate (R01302, EC 4.1.3.40). Catalysed by chorismate lyase: Sputw3181_3946.
2. 4-Hydroxybenzoate + all-trans-Polyprenyl diphosphate <=> 4-Hydroxy-3-polyprenylbenzoate. all-trans-Polyprenyl diphosphate + 4-Hydroxybenzoate <=> 4-Hydroxy-3-polyprenylbenzoate + Diphosphate (R05000, EC 2.5.1.39). Catalysed by 4-hydroxybenzoate polyprenyltransferase: Sputw3181_0569.
3. 4-Hydroxy-3-polyprenylbenzoate <=> 2-Polyprenylphenol. 2-Polyprenylphenol + CO2 <=> 4-Hydroxy-3-polyprenylbenzoate (R04985, EC 4.1.1.98). Catalysed by 4-hydroxy-3-polyprenylbenzoate decarboxylase: Sputw3181_0589; flavin prenyltransferase: Sputw3181_3345.
4. 2-Polyprenylphenol <=> 2-Polyprenyl-6-hydroxyphenol. 2-Polyprenylphenol + NADPH + H+ + Oxygen <=> 2-Polyprenyl-6-hydroxyphenol + NADP+ + H2O (R08768, EC 1.14.13.240). Catalysed by 2-polyprenylphenol 6-hydroxylase: Sputw3181_0729.
5. 2-Polyprenyl-6-hydroxyphenol <=> 2-Polyprenyl-6-methoxyphenol. 2-Polyprenyl-6-hydroxyphenol + S-Adenosyl-L-methionine <=> 2-Polyprenyl-6-methoxyphenol + S-Adenosyl-L-homocysteine (R08769, EC 2.1.1.222). Catalysed by 2-polyprenyl-6-hydroxyphenyl methylase / 3-demethylubiquinone-9 3-methyltransferase: Sputw3181_1941.
6. 2-Polyprenyl-6-methoxyphenol <=> 2-Methoxy-6-all-trans-polyprenyl-1,4-benzoquinol. 2-Polyprenyl-6-methoxyphenol + Oxygen <=> 2-Methoxy-6-all-trans-polyprenyl-1,4-benzoquinol + H2O (R12658, EC 1.14.13.-). Catalysed by 2-octaprenyl-6-methoxyphenol hydroxylase: Sputw3181_0728.
7. 2-Methoxy-6-all-trans-polyprenyl-1,4-benzoquinol <=> 5-Methoxy-2-methyl-3-(all-trans-polyprenyl)benzene-1,4-diol. S-Adenosyl-L-methionine + 2-Methoxy-6-all-trans-polyprenyl-1,4-benzoquinol <=> S-Adenosyl-L-homocysteine + 5-Methoxy-2-methyl-3-(all-trans-polyprenyl)benzene-1,4-diol (R09737, EC 2.1.1.201). Catalysed by demethylmenaquinone methyltransferase / 2-methoxy-6-polyprenyl-1,4-benzoquinol methylase: Sputw3181_3664.
8. 5-Methoxy-2-methyl-3-(all-trans-polyprenyl)benzene-1,4-diol <=> 3-Demethylubiquinol. 5-Methoxy-2-methyl-3-(all-trans-polyprenyl)benzene-1,4-diol + Reduced acceptor + Oxygen <=> 3-Demethylubiquinol + Acceptor + H2O (R12067, EC 1.14.99.60). Catalysed by 3-demethoxyubiquinol 3-hydroxylase: Sputw3181_1050.
9. 3-Demethylubiquinol <=> Ubiquinol. S-Adenosyl-L-methionine + 3-Demethylubiquinol <=> S-Adenosyl-L-homocysteine + Ubiquinol (R12657, EC 2.1.1.64). Catalysed by 2-polyprenyl-6-hydroxyphenyl methylase / 3-demethylubiquinone-9 3-methyltransferase: Sputw3181_1941.

[Reaction sequence 7]
1. Chorismate <=> 4-Hydroxybenzoate. Reaction R01302 (Sputw3181_3946), as in step 1 of reaction sequence 6.
2. 4-Hydroxybenzoate + all-trans-Polyprenyl diphosphate <=> 4-Hydroxy-3-polyprenylbenzoate. Reaction R05000 (Sputw3181_0569), as in step 2 of reaction sequence 6.
3. 4-Hydroxy-3-polyprenylbenzoate <=> 2-Polyprenylphenol. Reaction R04985 (Sputw3181_0589, Sputw3181_3345), as in step 3 of reaction sequence 6.
4. 2-Polyprenylphenol <=> 2-Polyprenyl-6-hydroxyphenol. 2-Polyprenylphenol + Prephenate + Acceptor <=> 2-Polyprenyl-6-hydroxyphenol + Phenylpyruvate + CO2 + Reduced acceptor (R13439, EC 1.97.1.15). Catalysed by 2-(all-trans-polyprenyl)phenol 6-hydroxylase (prephenate) UbiU: Sputw3181_1207; 2-(all-trans-polyprenyl)phenol 6-hydroxylase (prephenate) UbiV: Sputw3181_1206.
5. 2-Polyprenyl-6-hydroxyphenol <=> 2-Polyprenyl-6-methoxyphenol. Reaction R08769 (Sputw3181_1941), as in step 5 of reaction sequence 6.
6. 2-Polyprenyl-6-methoxyphenol <=> 2-Methoxy-6-all-trans-polyprenyl-1,4-benzoquinol. 2-Polyprenyl-6-methoxyphenol + Prephenate + Acceptor <=> 2-Methoxy-6-all-trans-polyprenyl-1,4-benzoquinol + Phenylpyruvate + CO2 + Reduced acceptor (R13440, EC 1.97.1.15). Catalysed by 2-(all-trans-polyprenyl)phenol 6-hydroxylase (prephenate) UbiU: Sputw3181_1207; 2-(all-trans-polyprenyl)phenol 6-hydroxylase (prephenate) UbiV: Sputw3181_1206.
7. 2-Methoxy-6-all-trans-polyprenyl-1,4-benzoquinol <=> 5-Methoxy-2-methyl-3-(all-trans-polyprenyl)benzene-1,4-diol. Reaction R09737 (Sputw3181_3664), as in step 7 of reaction sequence 6.
8. 5-Methoxy-2-methyl-3-(all-trans-polyprenyl)benzene-1,4-diol <=> 3-Demethylubiquinol. 5-Methoxy-2-methyl-3-(all-trans-polyprenyl)benzene-1,4-diol + Prephenate + Acceptor <=> 3-Demethylubiquinol + Phenylpyruvate + CO2 + Reduced acceptor (R13441, EC 1.97.1.15). Catalysed by 2-(all-trans-polyprenyl)phenol 6-hydroxylase (prephenate) UbiU: Sputw3181_1207; 2-(all-trans-polyprenyl)phenol 6-hydroxylase (prephenate) UbiV: Sputw3181_1206.
9. 3-Demethylubiquinol <=> Ubiquinol. Reaction R12657 (Sputw3181_1941), as in step 9 of reaction sequence 6.

[Reaction sequence 8]
1. Phosphoenolpyruvate + D-Erythrose 4-phosphate <=> 2-Dehydro-3-deoxy-D-arabino-heptonate 7-phosphate. Phosphoenolpyruvate + D-Erythrose 4-phosphate + H2O <=> 2-Dehydro-3-deoxy-D-arabino-heptonate 7-phosphate + Orthophosphate (R01826, EC 2.5.1.54). Catalysed by 3-deoxy-7-phosphoheptulonate synthase: Sputw3181_0703, Sputw3181_1763, Sputw3181_2992.
2. 2-Dehydro-3-deoxy-D-arabino-heptonate 7-phosphate <=> 3-Dehydroquinate. 2-Dehydro-3-deoxy-D-arabino-heptonate 7-phosphate <=> 3-Dehydroquinate + Orthophosphate (R03083, EC 4.2.3.4). Catalysed by 3-dehydroquinate synthase: Sputw3181_3846.
3. 3-Dehydroquinate <=> 3-Dehydroshikimate. 3-Dehydroquinate <=> 3-Dehydroshikimate + H2O (R03084, EC 4.2.1.10). Catalysed by 3-dehydroquinate dehydratase II: Sputw3181_0593.
4. 3-Dehydroshikimate <=> Shikimate. Shikimate + NADP+ <=> 3-Dehydroshikimate + NADPH + H+ (R02413, EC 1.1.1.25). Catalysed by shikimate dehydrogenase: Sputw3181_0032.
5. Shikimate <=> Shikimate 3-phosphate. ATP + Shikimate <=> ADP + Shikimate 3-phosphate (R02412, EC 2.7.1.71). Catalysed by shikimate kinase: Sputw3181_3847.
6. Shikimate 3-phosphate <=> 5-O-(1-Carboxyvinyl)-3-phosphoshikimate. Phosphoenolpyruvate + Shikimate 3-phosphate <=> Orthophosphate + 5-O-(1-Carboxyvinyl)-3-phosphoshikimate (R03460, EC 2.5.1.19). Catalysed by 3-phosphoshikimate 1-carboxyvinyltransferase: Sputw3181_1969.
7. 5-O-(1-Carboxyvinyl)-3-phosphoshikimate <=> Chorismate. 5-O-(1-Carboxyvinyl)-3-phosphoshikimate <=> Chorismate + Orthophosphate (R01714, EC 4.2.3.5). Catalysed by chorismate synthase: Sputw3181_1557.

[Reaction sequence 9]
1. Chorismate <=> Anthranilate. Chorismate + Ammonia <=> Anthranilate + Pyruvate + H2O (R00985, EC 4.1.3.27). Catalysed by anthranilate synthase component I: Sputw3181_1605; anthranilate synthase component II: Sputw3181_1604. Alternatively: Chorismate + L-Glutamine <=> Anthranilate + Pyruvate + L-Glutamate (R00986, EC 4.1.3.27). Catalysed by anthranilate synthase component I: Sputw3181_1605; anthranilate synthase component II: Sputw3181_1604.
2. Anthranilate <=> N-(5-Phospho-D-ribosyl)anthranilate. N-(5-Phospho-D-ribosyl)anthranilate + Diphosphate <=> Anthranilate + 5-Phospho-alpha-D-ribose 1-diphosphate (R01073, EC 2.4.2.18). Catalysed by anthranilate phosphoribosyltransferase: Sputw3181_1603.
3. N-(5-Phospho-D-ribosyl)anthranilate <=> 1-(2-Carboxyphenylamino)-1-deoxy-D-ribulose 5-phosphate (R03509, EC 5.3.1.24). Catalysed by indole-3-glycerol phosphate synthase / phosphoribosylanthranilate isomerase: Sputw3181_1602.
4. 1-(2-Carboxyphenylamino)-1-deoxy-D-ribulose 5-phosphate <=> Indoleglycerol phosphate. 1-(2-Carboxyphenylamino)-1-deoxy-D-ribulose 5-phosphate <=> Indoleglycerol phosphate + CO2 + H2O (R03508, EC 4.1.1.48). Catalysed by indole-3-glycerol phosphate synthase / phosphoribosylanthranilate isomerase: Sputw3181_1602.
5. Indoleglycerol phosphate <=> L-Tryptophan. L-Serine + Indoleglycerol phosphate <=> L-Tryptophan + D-Glyceraldehyde 3-phosphate + H2O (R02722, EC 4.2.1.20). Catalysed by tryptophan synthase alpha chain: Sputw3181_1600; tryptophan synthase beta chain: Sputw3181_1601.

[Reaction sequence 10]
1. Acetyl-CoA + Oxaloacetate <=> Citrate. Citrate + CoA <=> Acetyl-CoA + H2O + Oxaloacetate (R00351, EC 2.3.3.1, 2.3.3.5). Catalysed by citrate synthase: Sputw3181_1734; 2-methylcitrate synthase: Sputw3181_3785.
2. Citrate <=> cis-Aconitate. Citrate <=> cis-Aconitate + H2O (R01325, EC 4.2.1.3). Catalysed by aconitate hydratase 2 / 2-methylisocitrate dehydratase: Sputw3181_0534.
3. cis-Aconitate <=> Isocitrate. Isocitrate <=> cis-Aconitate + H2O (R01900, EC 4.2.1.3). Catalysed by aconitate hydratase 2 / 2-methylisocitrate dehydratase: Sputw3181_0534.
4. Isocitrate <=> Glyoxylate. Isocitrate <=> Succinate + Glyoxylate (R00479, EC 4.1.3.1). Catalysed by isocitrate/methylisocitrate lyase: Sputw3181_2865.
5. Acetyl-CoA + Glyoxylate <=> (S)-Malate. (S)-Malate + CoA <=> Acetyl-CoA + H2O + Glyoxylate (R00472, EC 2.3.3.9). Catalysed by malate synthase: Sputw3181_2866.
6. (S)-Malate <=> Oxaloacetate. (S)-Malate + NAD+ <=> Oxaloacetate + NADH + H+ (R00342, EC 1.1.1.37). Catalysed by malate dehydrogenase: Sputw3181_0722.

[Reaction sequence 11]
1. L-Aspartate <=> 4-Phospho-L-aspartate. ATP + L-Aspartate <=> ADP + 4-Phospho-L-aspartate (R00480, EC 2.7.2.4). Catalysed by aspartate kinase: Sputw3181_1268, Sputw3181_3491; bifunctional aspartokinase / homoserine dehydrogenase 1: Sputw3181_1277; bifunctional aspartokinase / homoserine dehydrogenase 2: Sputw3181_3553.
2. 4-Phospho-L-aspartate <=> L-Aspartate 4-semialdehyde. L-Aspartate 4-semialdehyde + Orthophosphate + NADP+ <=> 4-Phospho-L-aspartate + NADPH + H+ (R02291, EC 1.2.1.11). Catalysed by aspartate-semialdehyde dehydrogenase: Sputw3181_1565.
3. L-Aspartate 4-semialdehyde <=> L-Homoserine. L-Homoserine + NAD+ <=> L-Aspartate 4-semialdehyde + NADH + H+ (R01773, EC 1.1.1.3). Catalysed by bifunctional aspartokinase / homoserine dehydrogenase 1: Sputw3181_1277; bifunctional aspartokinase / homoserine dehydrogenase 2: Sputw3181_3553. Alternatively: L-Homoserine + NADP+ <=> L-Aspartate 4-semialdehyde + NADPH + H+ (R01775, EC 1.1.1.3). Catalysed by bifunctional aspartokinase / homoserine dehydrogenase 1: Sputw3181_1277; bifunctional aspartokinase / homoserine dehydrogenase 2: Sputw3181_3553.
4. L-Homoserine <=> O-Phospho-L-homoserine. ATP + L-Homoserine <=> ADP + O-Phospho-L-homoserine (R01771, EC 2.7.1.39). Catalysed by homoserine kinase: Sputw3181_1278.
5. O-Phospho-L-homoserine <=> L-Threonine. O-Phospho-L-homoserine + H2O <=> L-Threonine + Orthophosphate (R01466, EC 4.2.3.1). Catalysed by threonine synthase: Sputw3181_1279.

[Reaction sequence 12]
1. 3-Methyl-2-oxobutanoic acid + Acetyl-CoA <=> alpha-Isopropylmalate. alpha-Isopropylmalate + CoA <=> Acetyl-CoA + 3-Methyl-2-oxobutanoic acid + H2O (R01213, EC 2.3.3.13). Catalysed by 2-isopropylmalate synthase: Sputw3181_0374.
2. alpha-Isopropylmalate <=> (2R,3S)-3-Isopropylmalate. alpha-Isopropylmalate <=> 2-Isopropylmaleate + H2O (R03968, EC 4.2.1.33). Catalysed by 3-isopropylmalate/(R)-2-methylmalate dehydratase large subunit: Sputw3181_0376; 3-isopropylmalate/(R)-2-methylmalate dehydratase small subunit: Sputw3181_0377. Then: (2R,3S)-3-Isopropylmalate <=> 2-Isopropylmaleate + H2O (R04001, EC 4.2.1.33). Catalysed by 3-isopropylmalate/(R)-2-methylmalate dehydratase large subunit: Sputw3181_0376; 3-isopropylmalate/(R)-2-methylmalate dehydratase small subunit: Sputw3181_0377.
3. (2R,3S)-3-Isopropylmalate => 4-Methyl-2-oxopentanoate. (2R,3S)-3-Isopropylmalate + NAD+ <=> (2S)-2-Isopropyl-3-oxosuccinate + NADH + H+ (R04426, EC 1.1.1.85). Catalysed by 3-isopropylmalate dehydrogenase: Sputw3181_0375. Then: 4-Methyl-2-oxopentanoate + CO2 <=> (2S)-2-Isopropyl-3-oxosuccinate (R01652). Non-enzymatic.

[Reaction sequence 13]
1. D-Glucose 1-phosphate <=> dTDP-glucose. dTTP + D-Glucose 1-phosphate <=> Diphosphate + dTDP-glucose (R02328, EC 2.7.7.24). Catalysed by glucose-1-phosphate thymidylyltransferase: Sputw3181_1464.
2. dTDP-glucose <=> dTDP-4-oxo-6-deoxy-D-glucose. dTDP-glucose <=> dTDP-4-oxo-6-deoxy-D-glucose + H2O (R06513, EC 4.2.1.46). Catalysed by dTDP-glucose 4,6-dehydratase: Sputw3181_1463.
3. dTDP-4-oxo-6-deoxy-D-glucose <=> dTDP-4-dehydro-beta-L-rhamnose (R06514, EC 5.1.3.13). Catalysed by dTDP-4-dehydrorhamnose 3,5-epimerase: Sputw3181_1466, Sputw3181_1476.
4. dTDP-4-dehydro-beta-L-rhamnose <=> dTDP-L-rhamnose. dTDP-L-rhamnose + NADP+ <=> dTDP-4-dehydro-beta-L-rhamnose + NADPH + H+ (R02777, EC 1.1.1.133). Catalysed by dTDP-4-dehydrorhamnose reductase: Sputw3181_1465.

[Reaction sequence 14]
1. Chorismate <=> Prephenate (R01715, EC 5.4.99.5). Catalysed by chorismate mutase / prephenate dehydratase: Sputw3181_2987; chorismate mutase / prephenate dehydrogenase: Sputw3181_2991.
2. Prephenate <=> Phenylpyruvate. Prephenate <=> Phenylpyruvate + H2O + CO2 (R01373, EC 4.2.1.51). Catalysed by chorismate mutase / prephenate dehydratase: Sputw3181_2987.

Name of this pathway: Biosynthesis of secondary metabolites - Shewanella sp. W3-18-1
KEGG pathway shw01110
Class: Pathway map
